One subsystem of SRR9219863.asm1 (Gibbons-Lab/2021_microbiome_course_data), a genome-scale metabolic model of an organism or community that the file does not name: 7 reactions and 6 genes.
The model file names no subsystems; reactions are grouped by the subsystem or pathway that their identifiers have in BiGG, VMH, KEGG or MetaCyc, so a group may be only a fragment of its pathway.

- 2,3-Dihydrodipicolinate + H+ + NADH → NAD+ + 2,3,4,5-Tetrahydrodipicolinate in the cytosol. Dihydrodipicolinate reductase (NADH) reversible (EC 1.3.1.26), encoded by k141_204_106.
- Acetyl-CoA + H2O + 2,3,4,5-Tetrahydrodipicolinate ⇌ CoA + N-Acetyl-L-2-amino-6-oxopimelate in the cytosol. L-2,3,4,5-tetrahydrodipicolinate N2-acetyltransferase (EC 2.3.1.-, 2.3.1.89), encoded by k141_517_4 or k141_766_26.
- L-Glutamate + N-Acetyl-L-2-amino-6-oxopimelate ⇌ 2-Oxoglutarate + N6-Acetyl-LL-2,6-diaminoheptanedioate in the cytosol. E N-acetyl-L,L-diaminopimelate aminotransferase (EC 2.6.1.-), encoded by k141_802_2.
- Acetyl-CoA + 2-Oxoglutarate + H2O + 2 H+ ⇌ CoA + 2 Hydroxybutane 1 2 4 tricarboxylate C7H7O7 in the cytosol. AACT, encoded by k141_204_63.
- 2 Hydroxybutane 1 2 4 tricarboxylate C7H7O7 ⇌ Homoisocitrate C7H7O7 in the cytosol. HCITI, no gene assigned.
- Homoisocitrate C7H7O7 + NAD+ ⇌ 2 Oxoadipate + CO2 + 3 H+ + NADH in the cytosol. HICITD, encoded by k141_204_63.
- H2O + N6-Acetyl-LL-2,6-diaminoheptanedioate ⇌ LL-2,6-Diaminoheptanedioate + Acetate in the cytosol. N-acetyl-L,L-diaminopimelate deacetylase (EC 3.5.1.47), encoded by k141_789_38.

Genes: k141_204_63, k141_802_2, k141_789_38, k141_204_106, k141_517_4, k141_766_26

Subsystem: Lysine biosynthesis